Fructose and mannose metabolism in Escherichia coli CB7326
Subsystem of AGORA2 Escherichia coli CB7326, a genome-scale metabolic model of Escherichia coli CB7326, version 2.01. It holds 32 reactions and 56 genes.

- Glycitol + NADP+ <-> Aldose + H+ + NADPH in the cytosol. Alditol:NADP+ 1-oxidoreductase, encoded by WP_001186359.1.
- Glycitol + NAD+ <-> Aldose + H+ + NADH in the cytosol. Alditol:NAD+ 1-oxidoreductase, encoded by WP_001186359.1.
- NADP+ + D-glucitol <-> D-glucose + H+ + NADPH in the cytosol. alpha-D-Glucose:NADP+ 1-oxidoreductase, encoded by WP_001186359.1.
- D-glucose <-> D-Fructose in the cytosol. xylose isomerase (EC 5.3.1.5), encoded by (ECCB7326_RS22970 or WP_001149589.1) or (WP_000789986.1 or ECCB7326_RS25685).
- beta-D-Fructose 2-phosphate + H2O <-> D-Fructose + H+ + phosphate in the cytosol. D-Fructose 2-phosphate phosphatase, encoded by WP_001302045.1.
- ATP + D-Fructose -> ADP + D-Fructose 6-phosphate + H+ in the cytosol. Hexokinase (D-Fructose:ATP) (EC 2.7.1.1, 2.7.1.4), no gene assigned.
- ADP + D-Fructose 6-phosphate <-> AMP + D-Fructose 1,6-bisphosphate + H+ in the cytosol. ADP:D-fructose-6-phosphate 1-phosphotransferase, encoded by WP_000621641.1 or WP_001300603.1 or ECCB7326_RS24240.
- D-Mannitol 1-phosphate + NAD+ <-> D-Fructose 6-phosphate + H+ + NADH in the cytosol. mannitol-1-phosphate 5-dehydrogenase (EC 1.1.1.17), encoded by (WP_000645404.1 or ECCB7326_RS23115 or WP_071525045.1) or (WP_071525045.1 or ECCB7326_RS23115 or WP_000645404.1).
- D-Mannose 6-phosphate <-> D-Fructose 6-phosphate in the cytosol. Mannose-6-Phosphate Isomerase (EC 5.3.1.8), encoded by ECCB7326_RS11520 or ECCB7326_RS14390 or ECCB7326_RS14480 or WP_001170658.1.
- NAD+ + D-Sorbitol 6-phosphate <-> D-Fructose 6-phosphate + H+ + NADH in the cytosol. sorbitol-6-phosphate dehydrogenase (EC 1.1.1.140), encoded by (ECCB7326_RS18330 or WP_001195421.1 or ECCB7326_RS25660) or (ECCB7326_RS18330 or ECCB7326_RS25660 or WP_001195421.1).
- ATP + D-Fructose -> ADP + D-Fructose 1-phosphate + H+ in the cytosol. Ketohexokinase (EC 2.7.1.3), encoded by ECCB7326_RS25410.
- D-Fructose 1-phosphate <-> Dihydroxyacetone phosphate + D-Glyceraldehyde in the cytosol. D-Fructose 1-Phosphate D-Glyceraldehyde-3-Phosphate-Lyase (EC 4.1.2.13), encoded by (ECCB7326_RS30515 or ECCB7326_RS19550) or WP_000440775.1.
- L-Fuculose 1-phosphate <-> Dihydroxyacetone phosphate + (S)-lactaldehyde in the cytosol. L-fuculose 1-phosphate aldolase (EC 4.1.2.17), encoded by ECCB7326_RS18825 or ECCB7326_RS20605.
- L-Rhamnulose 1-phosphate <-> Dihydroxyacetone phosphate + (S)-lactaldehyde in the cytosol. Rhamnulose-1-phosphate aldolase (EC 4.1.2.19), encoded by WP_001179721.1 or ECCB7326_RS25005.
- ATP + D-Glyceraldehyde -> ADP + Glyceraldehyde 3-phosphate + H+ in the cytosol. Triokinase (EC 2.7.1.28), encoded by ECCB7326_RS02905 or WP_000706350.1 or WP_001301934.1.
- 2-(alpha-D-Mannosyl)-3-phosphoglycerate + H2O <-> H+ + 2(alpha-D-Mannosyl)-D-glycerate + phosphate in the cytosol. alpha-D-mannosyl-3-phosphoglycerate phosphohydrolase, encoded by WP_001303848.1.
- ATP + Erythritol <-> ADP + D-Erythritol 4-phosphate in the cytosol. ATP:erythritol 4-phosphotransferase, encoded by ECCB7326_RS25135 or WP_000136788.1.
- beta-D-fructofuranose 2,6-bisphosphate(4-) + H2O -> D-Fructose 6-phosphate + phosphate in the cytosol. Fructose-2, 6-Bisphosphate 2-Phosphatase (EC 3.1.3.46), encoded by ECCB7326_RS02705.
- L-fucose <-> L-fuculose in the cytosol. L-fucose isomerase (EC 5.3.1.25), encoded by WP_001033899.1 or ECCB7326_RS18835.
- ATP + L-fuculose -> ADP + L-Fuculose 1-phosphate + H+ in the cytosol. L-fuculokinase (EC 2.7.1.51), encoded by WP_000808389.1 or ECCB7326_RS18840.
- ATP + L-fucose -> ADP + L-Fucose 1-phosphate + H+ in the cytosol. Fucokinase (EC 2.7.1.52), encoded by WP_000091263.1 or ECCB7326_RS15715.
- ATP + D-Mannose -> ADP + H+ + D-Mannose 6-phosphate in the cytosol. Hexokinase (D-Mannose:ATP) (EC 2.7.1.1, 2.7.1.7), no gene assigned.
- GDP + H+ + D-Mannose 1-phosphate -> GDP-alpha-D-mannose(2-) + phosphate in the cytosol. Mannose-1-Phosphate Guanylyltransferase (GDP) (EC 2.7.7.22), encoded by (ECCB7326_RS14390 or ECCB7326_RS14480) or (ECCB7326_RS14390 or ECCB7326_RS14480).
- GDP-alpha-D-mannose(2-) -> GDP-4-dehydro-6-deoxy-alpha-D-mannose(2-) + H2O in the cytosol. GDP-D-Mannose Dehydratase (EC 4.2.1.47), encoded by WP_000048190.1 or ECCB7326_RS14405 or WP_000169624.1 or ECCB7326_RS14500.
- GDP-4-dehydro-6-deoxy-alpha-D-mannose(2-) + H+ + NADPH -> GDP-L-fucose(2-) + NADP+ in the cytosol. GDP-L-Fucose Synthase (EC 1.1.1.271), encoded by ECCB7326_RS14495 or ECCB7326_RS14400.
- H2O + mannotriose (beta-1,4) <-> D-Galactose + Melibiose in the cytosol. Alpha-galactosidase (EC 3.2.1.22), encoded by ECCB7326_RS26270.
- H2O + D-Mannitol 1-phosphate -> D-Mannitol + phosphate in the cytosol. mannitol 1 phosphatase, encoded by ECCB7326_RS06085.
- L-Rhamnose <-> L-Rhamnulose in the cytosol. L-rhamnose isomerase (EC 5.3.1.14), encoded by (WP_001301857.1 or ECCB7326_RS25010) or (ECCB7326_RS25010 or WP_001301857.1).
- ATP + L-Rhamnulose -> ADP + H+ + L-Rhamnulose 1-phosphate in the cytosol. rhamnulokinase (EC 2.7.1.5), encoded by WP_000144081.1 or ECCB7326_RS25015.
- H2O + NAD+ + Salicylaldehyde <-> 2 H+ + NADH + Salicylic acid, o-Hydroxybenzoic acid in the cytosol. salicylaldehyde:NAD+ oxidoreductase, encoded by ECCB7326_RS22065 or WP_000799956.1.
- NADPH + L-Sorbose 1-phosphate <-> NADP+ + D-Sorbitol 6-phosphate in the cytosol. L-sorbose 1-phosphate reductase (EC 1.1.1.-), encoded by WP_000858545.1 or ECCB7326_RS25635.
- NADP+ + xylitol <-> H+ + NADPH + aldehydo-D-xylose in the cytosol. Xylitol:NADP+ oxidoreductase (EC 1.1.1.179), encoded by WP_001186359.1.